Histidine metabolism in Desulfohalobium retbaense (strain DSM 5692)
Subsystem of Path2Models BMID000000140649, a genome-scale metabolic model of Desulfohalobium retbaense (strain DSM 5692). It holds 10 reactions and 17 genes.
The model assigns no subsystems; reactions are grouped by the KEGG pathway of their KEGG reaction, so a group may be only a fragment of its pathway. Arrows are two-way because the pipeline did not curate directions.

1. 1-(5-phospho-D-ribosyl)-ATP:diphosphate phospho-alpha-D-ribosyl-transferase (MNXR55088_i), EC 2.4.2.17
   ATP + 5-phosphoribosyl diphosphate <=> diphosphate(3-) + 1-(5-phospho-D-ribosyl)-ATP  (intracellular)
   Genes: Dret_2245 or MetaCyc_GHRJ_2301_MONOMER

2. Phosphoribosyl-ATP pyrophosphohydrolase (MNXR4426_i), EC 3.6.1.31
   H(+) + diphosphate(3-) + 1-(5-phosphoribosyl)-5'-AMP <=> 1-(5-phospho-D-ribosyl)-ATP + H2O  (intracellular)
   Genes: MetaCyc_GHRJ_2300_MONOMER

3. 5-Amino-2-oxopentanoate:2-oxoglutarate aminotransferase (MNXR31722_i), EC 2.6.1.9
   3-(imidazol-4-yl)-2-oxopropyl phosphate(2-) + L-glutamate <=> L-histidinol phosphate(1-) + 2-oxoglutarate  (intracellular)
   Genes: Dret_2197 or MetaCyc_GHRJ_2251_MONOMER

4. L-Histidinol-phosphate phosphohydrolase (MNXR2969_i), EC 3.1.3.15
   L-histidinol(1+) + phosphate <=> L-histidinol phosphate(1-) + H2O  (intracellular)
   Genes: MetaCyc_GHRJ_998_MONOMER

5. D-erythro-1-(Imidazol-4-yl)glycerol 3-phosphate hydro-lyase (MNXR3090_i), EC 4.2.1.19
   3-(imidazol-4-yl)-2-oxopropyl phosphate(2-) + H2O <=> D-erythro-1-(imidazol-4-yl)glycerol 3-phosphate(2-)  (intracellular)
   Genes: Dret_0992 or MetaCyc_GHRJ_1011_MONOMER

6. R04558 (MNXR31741_i), EC 2.4.2.-, 4.1.3.-
   H(+) + D-erythro-1-(imidazol-4-yl)glycerol 3-phosphate(2-) + 5-amino-1-(5-phospho-D-ribosyl)imidazole-4-carboxamide(2-) + L-glutamate <=> 5-[(5-phospho-1-deoxy-D-ribulos-1-ylimino)methylamino]-1-(5-phospho-D-ribosyl)imidazole-4-carboxamide + L-glutamine zwitterion  (intracellular)
   Genes: Dret_1084 or Dret_1085 or MetaCyc_GHRJ_1106_MONOMER or MetaCyc_GHRJ_1107_MONOMER

7. N-(5'-Phospho-D-ribosylformimino)-5-amino-1- (5''-phospho-D-ribosyl)-4-imidazolecarboxamide ketol-isomerase (MNXR4439_i), EC 5.3.1.16
   1-(5-phospho-D-ribosyl)-5-[(5-phospho-D-ribosylamino)methylideneamino]imidazole-4-carboxamide(4-) <=> 5-[(5-phospho-1-deoxy-D-ribulos-1-ylimino)methylamino]-1-(5-phospho-D-ribosyl)imidazole-4-carboxamide  (intracellular)
   Genes: Dret_0994 or MetaCyc_GHRJ_1013_MONOMER

8. 1-(5-phospho-D-ribosyl)-AMP 1,6-hydrolase (MNXR4424_i), EC 3.5.4.19
   1-(5-phospho-D-ribosyl)-5-[(5-phospho-D-ribosylamino)methylideneamino]imidazole-4-carboxamide(4-) <=> 1-(5-phosphoribosyl)-5'-AMP + H2O  (intracellular)
   Genes: Dret_2244 or MetaCyc_GHRJ_2300_MONOMER

9. L-histidinal:NAD+ oxidoreductase (MNXR59227_i), EC 1.1.1.23
   H2O + L-histidinal + NAD(+) <=> 2 H(+) + NADH(2-) + L-histidine zwitterion  (intracellular)
   Genes: Dret_1370 or MetaCyc_GHRJ_1396_MONOMER

10. L-Histidinol:NAD+ oxidoreductase (MNXR58251_i), EC 1.1.1.23
   H(+) + NADH(2-) + L-histidinal <=> L-histidinol(1+) + NAD(+)  (intracellular)
   Genes: Dret_1370 or MetaCyc_GHRJ_1396_MONOMER

Genes: Dret_2245, MetaCyc_GHRJ_2301_MONOMER, Dret_1370, MetaCyc_GHRJ_1396_MONOMER, Dret_2197, MetaCyc_GHRJ_2251_MONOMER, Dret_0992, MetaCyc_GHRJ_1011_MONOMER, Dret_0994, MetaCyc_GHRJ_1013_MONOMER, Dret_2244, MetaCyc_GHRJ_2300_MONOMER, Dret_1084, Dret_1085, MetaCyc_GHRJ_1106_MONOMER, MetaCyc_GHRJ_1107_MONOMER, MetaCyc_GHRJ_998_MONOMER